One subsystem of Halo_GEM_v1.1 (Halo-GEM), a genome-scale metabolic model of an organism that the file does not name: 12 reactions and 3 genes.

1. myristoyl-[acp] reductase;myristoyl-[acyl-carrier-protein] reductase, EC 1.3.1.9
   Nicotinamide adenine dinucleotide - reduced + H+ + Trans-Tetradec-2-enoyl-[acyl-carrier protein] -> Myristoyl-ACP + Nicotinamide adenine dinucleotide  (cytosol)
   Genes: TD01GL002067

2. beta-ketopalmityl-[acp] synthase;myristoyl-[acyl-carrier protein]:malonyl-[acyl-carrier protein] C-acyltransferase (decarboxylating);3-oxo-palmitoyl-[acp] synthase, EC 2.3.1.179, 2.3.1.41
   Malonyl-[acyl-carrier protein] + Myristoyl-ACP + H+ -> 3-Oxohexadecanoyl-[acyl-carrier protein] + Acyl carrier protein + CO2  (cytosol)
   Genes: TD01GL000147

3. octanoyl-[acp] reductase;octanoyl-[acyl-carrier-protein] reductase, EC 1.3.1.9
   Trans-Oct-2-enoyl-[acyl-carrier protein] + Nicotinamide adenine dinucleotide - reduced + H+ -> Nicotinamide adenine dinucleotide + Octanoyl-ACP  (cytosol)
   Genes: TD01GL002067

4. beta-ketodecanoyl-[acp] synthase;octanoyl-[acp]:malonyl-[acyl-carrier protein] C-acyltransferase (decarboxylating);3-oxodecanoyl-[acp] synthase, EC 2.3.1.179, 2.3.1.41
   Malonyl-[acyl-carrier protein] + Octanoyl-ACP + H+ -> 3-Oxodecanoyl-[acyl-carrier protein] + Acyl carrier protein + CO2  (cytosol)
   Genes: TD01GL000147

5. decanoyl-[acyl-carrier-protein] reductase;decanoyl-[acp] reductase, EC 1.3.1.9
   Nicotinamide adenine dinucleotide - reduced + H+ + O-(S-2E-decenoylpantetheine-4'-phosphoryl)-L-serine residue -> Decanoyl-ACP + Nicotinamide adenine dinucleotide  (cytosol)
   Genes: TD01GL002067

6. 3-oxo-dodecanoyl-[acp] synthase;beta-ketododecanoyl-[acp] synthase;decanoyl-[acp]:malonyl-[acyl-carrier protein] C-acyltransferase (decarboxylating), EC 2.3.1.179, 2.3.1.41
   Decanoyl-ACP + Malonyl-[acyl-carrier protein] + H+ -> 3-Oxododecanoyl-[acyl-carrier protein] + Acyl carrier protein + CO2  (cytosol)
   Genes: TD01GL000147

7. crotonyl-[acyl-carrier-protein] reductase (NADH);crotonyl-[acp] reductase, EC 1.3.1.9
   Crotonyl-ACPs + Nicotinamide adenine dinucleotide - reduced + H+ -> Butyryl-ACP + Nicotinamide adenine dinucleotide  (cytosol)
   Genes: TD01GL002067

8. 3-hydroxypalmitoyl-[acp] dehydratase;(3R)-3-hydroxypalmitoyl-[acyl-carrier protein] dehydratase, EC 4.2.1.59
   O-(S-3R-hydroxyhexadecanoylpantetheine-4'-phosphoryl)-L-serine residue -> Trans-Hexadec-2-enoyl-[acyl-carrier protein] + H2O  (cytosol)
   Genes: TD01GL000534

9. palmitoyl-[acp] reductase;palmitoyl-[acyl-carrier-protein] reductase, EC 1.3.1.9
   Trans-Hexadec-2-enoyl-[acyl-carrier protein] + Nicotinamide adenine dinucleotide - reduced + H+ -> Nicotinamide adenine dinucleotide + Palmitoyl-ACP  (cytosol)
   Genes: TD01GL002067

10. dodecanoyl-[acp] reductase;dodeconyl-[acp] reductase;dodecanoyl-[acyl-carrier-protein] reductase, EC 1.3.1.9
   Trans-Dodec-2-enoyl-[acyl-carrier protein] + Nicotinamide adenine dinucleotide - reduced + H+ -> Dodecanoyl-ACP + Nicotinamide adenine dinucleotide  (cytosol)
   Genes: TD01GL002067

11. a dodecanoyl-[acp]:malonyl-[acyl-carrier protein] C-acyltransferase (decarboxylating);3-oxo-meristoyl-[acp] synthase;beta-ketomeristoyl-[acp] synthase, EC 2.3.1.41, 2.3.1.179
   Dodecanoyl-ACP + Malonyl-[acyl-carrier protein] + H+ -> 3-Oxotetradecanoyl-[acyl-carrier protein] + Acyl carrier protein + CO2  (cytosol)
   Genes: TD01GL000147

12. hexanoyl-[acp] reductase;hexanoyl-[acyl-carrier-protein] reductase, EC 1.3.1.9
   Trans-Hex-2-enoyl-[acyl-carrier protein] + Nicotinamide adenine dinucleotide - reduced + H+ -> Hexanoyl-ACP + Nicotinamide adenine dinucleotide  (cytosol)
   Genes: TD01GL002067

Subsystem: palmitate biosynthesis II (bacteria and plant cytoplasm)